One subsystem of AGORA2 Staphylococcus aureus M0571, a genome-scale metabolic model of Staphylococcus aureus M0571, version 2.01: 22 reactions and 26 genes.

- Aminoacetaldehyde + H2O + NAD+ <=> Glycine + 2 H+ + NADH in the cytosol. aldehyde dehydrogenase (aminoacetaldehyde, nad[c]) (EC 1.2.1.3), encoded by UIK_RS05560 or UIK_RS06455.
- (R)-Acetoin + NAD+ => Diacetyl + H+ + NADH in the cytosol. acetoin dehydrogenase (EC 1.1.1.5), encoded by UIK_RS09900.
- CO2 + NADH + Succinyl-CoA => 2-Oxoglutarate + CoA + NAD+ in the cytosol. 2-Oxogluterate synthase (EC 1.2.4.2, 1.8.1.4, 2.3.1.61), encoded by UIK_RS16400 or UIK_RS16395.
- D-Glyceraldehyde + H+ + NADH <=> Glycerol + NAD+ in the cytosol. alcohol dehydrogenase (glycerol) (EC 1.1.1.1), encoded by UIK_RS10010 or UIK_RS12225.
- glycerone + Phosphoenolpyruvate => Dihydroxyacetone phosphate + Pyruvate in the cytosol. Dihydroxyacetone phosphotransferase (EC 2.7.1.121), encoded by UIK_RS12450 or UIK_RS12450 or UIK_RS12445 or UIK_RS12440.
- D-lactate + NAD+ <=> H+ + NADH + Pyruvate in the cytosol. D-Lactate Dehydrogenase (EC 1.1.1.28), encoded by UIK_RS08590 or UIK_RS08410.
- CoA + Pyruvate => Acetyl-CoA + Formate in the cytosol. pyruvate formate lyase (EC 2.3.1.54), encoded by UIK_RS10390 or UIK_RS10395.
- Acetaldehyde + CoA + NAD+ <=> Acetyl-CoA + H+ + NADH in the cytosol. acetaldehyde dehydrogenase (acetylating) (EC 1.2.1.10), encoded by UIK_RS10010.
- Acetyl-CoA + Carboxybiotin-carboxyl-carrier protein => Holocarboxylase (biotin covalent bound to Lys residue of apoC) + Malonyl-CoA in the cytosol. Acetyl-CoA:carbon-dioxide ligase (ADP-forming) (EC 6.4.1.2), encoded by UIK_RS04295 and UIK_RS04300.
- Acetyl-CoA + phosphate <=> Acetyl phosphate + CoA in the cytosol. phosphotransacetylase (EC 2.3.1.8), encoded by UIK_RS12140.
- Acetate + ATP <=> Acetyl phosphate + ADP in the cytosol. acetate kinase (EC 2.7.2.1), encoded by UIK_RS04350.
- Acetyl phosphate + H2O => Acetate + H+ + phosphate in the cytosol. acylphosphatase (2) (EC 3.6.1.7), encoded by UIK_RS16355.
- H2O + Pyruvate + Ubiquinone-8 => Acetate + CO2 + Ubiquinol-8 in the cytosol. pyruvate oxidase (EC 1.2.2.2), encoded by UIK_RS08490 or UIK_RS08490.
- H+ + Pyruvate => Acetaldehyde + CO2 in the cytosol. pyruvate decarboxylase (EC 4.1.1.1), encoded by UIK_RS10205.
- H2O + (R)-S-lactoylglutathionate(1-) => Reduced glutathione + H+ + D-lactate in the cytosol. Hydroxyacylglutathione Hydrolase (EC 3.1.2.6), encoded by UIK_RS17330.
- 2 Ferricytochrome c + D-lactate => 2 Ferrocytochrome C + 2 H+ + Pyruvate in the cytosol. D-Lactate dehydrogenase irreversible (EC 1.1.2.4, 1.1.2.5), encoded by UIK_RS08590 or UIK_RS08410.
- D-lactate + Ubiquinone-8 => Pyruvate + Ubiquinol-8 in the cytosol. D-lactate dehydrogenase (EC 1.1.2.4), encoded by UIK_RS08410 or UIK_RS08590.
- H2O + (S)-lactaldehyde + NAD+ => 2 H+ + L-lactate + NADH in the cytosol. Lactaldehyde Dehydrogenase (EC 1.2.1.22), encoded by UIK_RS10105.
- 2 Ferricytochrome c + L-lactate => 2 Ferrocytochrome C + 2 H+ + Pyruvate in the cytosol. L-Lactate dehydrogenase, irreversible, encoded by UIK_RS08805 or UIK_RS10465.
- L-lactate + Ubiquinone-8 => Pyruvate + Ubiquinol-8 in the cytosol. L-Lactate dehydrogenase (ubiquinone) (EC 1.1.2.3), encoded by UIK_RS10465 or UIK_RS08805.
- L-lactate + Menaquinone 8 => Menaquinol 8 + Pyruvate in the cytosol. L-Lactate dehydrogenase (menaquinone) (EC 1.1.2.3), encoded by UIK_RS08805 or UIK_RS10465.
- L-malate + NADP+ => CO2 + NADPH + Pyruvate in the cytosol. Malic Enzyme (NADP) (EC 1.1.1.40), encoded by UIK_RS04305.

Subsystem: Pyruvate metabolism